MetaCyc:pyridoxal 5'-phosphate salvage II (plants) in an organism or community that the file does not name
Subsystem of Model Exported from COBRA Toolbox (emilpaulitz/PCM), a genome-scale metabolic model of an organism or community that the file does not name. It holds 8 reactions and 2 genes.

1. ATP:pyridoxal 5'-phosphotransferase (R00174), EC 2.7.1.35
   Adenosine 5-triphosphate + H+, proton + Pyridoxal + 0.448082 prot_standard -> Adenosine 5-diphosphate + Pyridoxal phosphate  (chloroplast)
   Note: Imported from aragem model, gpr from Uniprot

2. pyridoxamine-5'-phosphate:oxygen oxidoreductase (deaminating) (R00277), EC 1.4.3.5
   H2O, water + O2, oxygen + H+, proton + Pyridoxamine phosphate + 0.499798 prot_Q9LTX3 -> Pyridoxal phosphate + Hydrogen peroxide + Ammonia  (chloroplast)
   Genes: At5g49970
   Note: Imported from aragem model, gpr from Uniprot

3. pyridoxine 5'-phosphate:oxygen oxidoreductase (R00278), EC 1.4.3.5
   O2, oxygen + Pyridoxine phosphate + 0.499798 prot_Q9LTX3 -> Pyridoxal phosphate + Hydrogen peroxide  (chloroplast)
   Genes: At5g49970
   Note: Imported from aragem model, gpr from Uniprot

4. pyridoxine:NADP+ 4-oxidoreductase (R01708), EC 1.1.1.65
   NADP+ + Pyridoxine + 3.7271 prot_Q56Y42 -> NADPH + H+, proton + Pyridoxal  (chloroplast)
   Genes: At5g53580
   Note: Imported from aragem model, gpr from Uniprot

5. pyridoxine:NADP+ 4-oxidoreductase (reversible) (R01708_REV), EC 1.1.1.65
   NADPH + H+, proton + Pyridoxal + 0.756709 prot_Q56Y42 -> NADP+ + Pyridoxine  (chloroplast)
   Genes: At5g53580
   Note: Imported from aragem model, gpr from Uniprot

6. ATP:pyridoxine 5'-phosphotransferase (R01909), EC 2.7.1.35
   Adenosine 5-triphosphate + H+, proton + Pyridoxine + 0.448082 prot_standard -> Adenosine 5-diphosphate + Pyridoxine phosphate  (chloroplast)
   Note: Imported from aragem model, gpr from Uniprot

7. pyridoxine-5'-phosphate phosphohydrolase (R01911), EC 3.1.3.74
   H2O, water + Pyridoxine phosphate + 0.448082 prot_standard -> Orthophosphate + 2 H+, proton + Pyridoxine  (chloroplast)
   Note: Imported from aragem model, gpr from Uniprot

8. ATP:pyridoxal 5'-phosphotransferase (R02493), EC 2.7.1.35
   Adenosine 5-triphosphate + H+, proton + Pyridoxamine + 0.448082 prot_standard -> Adenosine 5-diphosphate + Pyridoxamine phosphate  (chloroplast)
   Note: Imported from aragem model, gpr from Uniprot